Pathway: Naphthalene degradation - Nostoc sp. PCC 7120
KEGG pathway ana00626
Organism: Nostoc sp. PCC 7120 (Prokaryotes > Bacteria > Cyanobacteriota > Nostoc)
Genes are placed on KEGG's reference pathway by orthology. The organism may not use every step.
Class: Metabolism > Xenobiotics biodegradation and metabolism

Reactions
- 1-Hydroxymethylnaphthalene => 1-Naphthaldehyde. 1-Hydroxymethylnaphthalene + NAD+ <=> 1-Naphthaldehyde + NADH + H+ (R06917, EC 1.1.1.1). Catalysed by S-(hydroxymethyl)glutathione dehydrogenase / alcohol dehydrogenase: all2810; alcohol dehydrogenase, propanol-preferring: all0879.
- (2-Naphthyl)methanol => 2-Naphthaldehyde. (2-Naphthyl)methanol + NAD+ <=> 2-Naphthaldehyde + NADH + H+ (R06927, EC 1.1.1.1). Catalysed by S-(hydroxymethyl)glutathione dehydrogenase / alcohol dehydrogenase: all2810; alcohol dehydrogenase, propanol-preferring: all0879.
